A KEGG organism pathway
Organism: Enterobacter sp. HNDS-6 (Prokaryotes > Bacteria > Enterobacteria > Enterobacter)
Genes are placed on KEGG's reference pathway by orthology. The organism may not use every step.
Only part of this genome's gene assignments is listed here.

## Reaction sequence 1
1) Nitrate <=> Nitrite. Nitrite + Acceptor + H2O <=> Nitrate + Reduced acceptor (R00798, EC 1.7.99.-). Catalysed by nitrate reductase / nitrite oxidoreductase, beta subunit: narH (ABFI50_20535), narH (ABFI50_21535); nitrate reductase gamma subunit: narI (ABFI50_20545), narI (ABFI50_21525).
2) Nitrite => Ammonia. Ammonia + 3 NAD+ + 2 H2O <=> Nitrite + 3 NADH + 3 H+ (R00787, EC 1.7.1.4). Catalysed by nitrite reductase [NAD(P)H]: nirB (ABFI50_21570). Alternatively: Ammonia + 3 NADP+ + 2 H2O <=> Nitrite + 3 NADPH + 3 H+ (R00789, EC 1.7.1.4). Catalysed by nitrite reductase [NAD(P)H]: nirB.

## Further reactions
Nitrate => Nitrite. Nitrate + Hydroquinone <=> Nitrite + Quinone + H2O (R09497, EC 1.7.5.1). Catalysed by nitrate reductase / nitrite oxidoreductase, beta subunit: narH; nitrate reductase gamma subunit: narI.
Ammonia => L-Glutamine. ATP + L-Glutamate + Ammonia <=> ADP + Orthophosphate + L-Glutamine (R00253, EC 6.3.1.2). Catalysed by glutamine synthetase: glnA (ABFI50_08915).
L-Glutamate <=> Ammonia. L-Glutamate + NADP+ + H2O <=> 2-Oxoglutarate + Ammonia + NADPH + H+ (R00248, EC 1.4.1.13, 1.4.1.4). Catalysed by glutamate dehydrogenase (NADP+): gdhA (ABFI50_17930); glutamate synthase (NADPH) large chain: gltB (ABFI50_06700); glutamate synthase (NADPH) small chain: gltD (ABFI50_06705).
L-Glutamine => L-Glutamate. 2 L-Glutamate + NADP+ <=> L-Glutamine + 2-Oxoglutarate + NADPH + H+ (R00114, EC 1.4.1.13). Catalysed by glutamate synthase (NADPH) large chain: gltB; glutamate synthase (NADPH) small chain: gltD.
Hydroxylamine => Ammonia. Ammonia + NAD+ + H2O <=> Hydroxylamine + NADH + H+ (R00143, EC 1.7.99.1). Catalysed by hydroxylamine reductase: hcp (ABFI50_16430).

## Other genes on the map
ntrB (ABFI50_21580): nitrate/nitrite transport system permease protein [K15577]

The pathway described above: Nitrogen metabolism - Enterobacter sp. HNDS-6
KEGG pathway enth00910
Class: Metabolism > Energy metabolism

The biological process of the nitrogen cycle is a complex interplay among different microorganisms catalyzing different reactions, where nitrogen is found in various oxidation states ranging from +5 in nitrate to -3 in ammonia. The core nitrogen cycle involves four reduction pathways and two oxidation pathways. Nitrogen fixation is the process of reducing atmospheric molecular nitrogen to ammonia, a biologically useful reduced form incorporated into amino acids and other vital compounds. The ability of fixing atmospheric nitrogen by the nitrogenase enzyme complex is present in restricted prokaryotes (diazotrophs). The other reduction pathways are assimilatory nitrate reduction and dissimilatory nitrate reduction both for conversion to ammonia, and denitrification. Denitrification is a respiration in which nitrate or nitrite is reduced as a terminal electron acceptor under low oxygen or anoxic conditions, producing gaseous nitrogen compounds (N2, NO and N2O) to the atmosphere. The two oxidation pathways are nitrification and anaerobic ammonium oxidation (anammox). Nitrification is the oxidation of ammonia (NH3) with oxygen into nitrite followed by the oxidation of nitrite into nitrate. The first step is performed by ammonia-oxidizing microorganisms (e.g., Nitrosomonas and Nitrosococcus) and the second step by nitrite-oxidizing microorganisms (e.g., Nitrobacter). Anammox is a biochemical process of oxidizing ammonium (NH4+) into dinitrogen gas (N2) using nitrite as an electron acceptor. It occurs in the anammoxosome, a membrane bound compartment inside the cytoplasm, of anammox bacteria (e.g., Planctomycetes).

## Modules complete in this genome
Assimilatory nitrate reduction, nitrate => ammonia (M00531)
Dissimilatory nitrate reduction, nitrate => ammonia (M00530)
